Pathway: beta-Alanine metabolism - Acetivibrio thermocellus DSM 1313
KEGG pathway ctx00410
Organism: Acetivibrio thermocellus DSM 1313 (Prokaryotes > Bacteria > Clostridia > Acetivibrio)
The steps and any description are KEGG's general ones. This genome's genes are matched to them by orthology.
Class: Metabolism > Metabolism of other amino acids

Reactions
* beta-Alanine => Pantothenate. ATP + (R)-Pantoate + beta-Alanine <=> AMP + Diphosphate + Pantothenate (R02473, EC 6.3.2.1). Catalysed by pantoate--beta-alanine ligase: Clo1313_1317.
* L-Aspartate => beta-Alanine. L-Aspartate <=> beta-Alanine + CO2 (R00489, EC 4.1.1.11). Catalysed by aspartate 1-decarboxylase: Clo1313_1318.
* 3-Aminopropanal => beta-Alanine. 3-Aminopropanal + NAD+ + H2O <=> beta-Alanine + NADH + H+ (R00904, EC 1.2.1.3). Catalysed by aldehyde dehydrogenase (NAD+): Clo1313_2911.
* 4-Aminobutyraldehyde => 4-Aminobutanoate. 4-Aminobutyraldehyde + NAD+ + H2O <=> 4-Aminobutanoate + NADH + H+ (R02549, EC 1.2.1.3). Catalysed by aldehyde dehydrogenase (NAD+): Clo1313_2911.
